17453 (SBRG/Pseudomonas_putida_GEMs): Pentose phosphate pathway
Organism: an organism or community that the file does not name
12 reactions and 15 genes.
The model file names no subsystems; reactions are grouped by the subsystem or pathway that their identifiers have in BiGG, VMH, KEGG or MetaCyc, so a group may be only a fragment of its pathway.

- D-Glucose 6-phosphate + NADP+ → 6-phospho-D-glucono-1,5-lactone + H+ + NADPH in the cytosol. glucose 6 phosphate dehydrogenase (EC 1.1.1.49), encoded by PP_1022 or PP_5351 or PP_4042.
- 6-phospho-D-glucono-1,5-lactone + H2O → 6-Phospho-D-gluconate + H+ in the cytosol. 6 phosphogluconolactonase (EC 3.1.1.31), encoded by 12633_01044. MetaNetX MNXR94823.
- 6-Phospho-D-gluconate → 2-Dehydro-3-deoxy-D-gluconate 6-phosphate + H2O in the cytosol. 6 phosphogluconate dehydratase (EC 4.2.1.12), encoded by 12633_01032 or 12633_00974 or 12633_01325. MetaNetX MNXR95063.
- 2-Dehydro-3-deoxy-D-gluconate 6-phosphate → Glyceraldehyde 3-phosphate + Pyruvate in the cytosol. 2 dehydro 3 deoxy phosphogluconate aldolase (EC 4.1.2.14), encoded by PP_1024.
- Glyceraldehyde 3-phosphate + Sedoheptulose 7-phosphate ⇌ D-Erythrose 4-phosphate + D-Fructose 6-phosphate in the cytosol. transaldolase (EC 2.2.1.2), encoded by 12633_01674. MetaNetX MNXR97011.
- D-Erythrose 4-phosphate + D-Xylulose 5-phosphate ⇌ D-Fructose 6-phosphate + Glyceraldehyde 3-phosphate in the cytosol. transketolase (EC 2.2.1.1), encoded by PP_4965.
- Alpha-D-Ribose 5-phosphate + D-Xylulose 5-phosphate ⇌ Glyceraldehyde 3-phosphate + Sedoheptulose 7-phosphate in the cytosol. transketolase (EC 2.2.1.1), encoded by PP_4965. MetaNetX MNXR104868.
- 6-Phospho-D-gluconate + NADP+ → CO2 + NADPH + D-Ribulose 5-phosphate in the cytosol. phosphogluconate dehydrogenase (EC 1.1.1.44), encoded by PP_4043.
- D-Ribulose 5-phosphate ⇌ D-Xylulose 5-phosphate in the cytosol. ribulose 5 phosphate 3 epimerase (EC 5.1.3.1), encoded by PP_0415. MetaNetX MNXR96451.
- Alpha-D-Ribose 5-phosphate ⇌ D-Ribulose 5-phosphate in the cytosol. ribose 5 phosphate isomerase (EC 5.3.1.6), encoded by PP_5150 or 12633_05269. MetaNetX MNXR104084.
- D-Glucose 6-phosphate ⇌ Beta D glucose 6 phosphate in the cytosol. Glucose 6 phosphate isomerase (EC 5.3.1.9), encoded by PP_4701. MetaNetX MNXR99910.
- Beta D glucose 6 phosphate + NADP+ → 6-phospho-D-glucono-1,5-lactone + H+ + NADPH in the cytosol. beta D Glucose 6 phosphateNADP 1 oxoreductase (EC 1.1.1.49), encoded by PP_1022 or PP_5351 or PP_4042.